2,5-xylenol and 3,5-xylenol degradation in an organism or community that the file does not name
Subsystem of GCA_002222615.2 (dienerlab/2026_strain_course), a genome-scale metabolic model of an organism or community that the file does not name. It holds 3 reactions and 3 genes.

1. Phenylethylalcohol:NAD+ oxidoreductase, EC 1.1.1.1
   NAD + 2-phenylethanol ⇌ H+ + NADH + alpha-Tolualdehyde  (cytosol)
   Genes: CP022412_2_1127

2. (R)-2-Methylmalate hydro-lyase, EC 4.2.1.35
   D-Citramalate ⇌ H2O + Citraconate  (cytosol)
   Genes: CP022412_2_3385 and CP022412_2_3386

3. 4-Hydroxyphenylethanol:NAD+ oxidoreductase, EC 1.1.1.1
   NAD + Tyrosol ⇌ H+ + NADH + 4-Hydroxyphenylacetaldehyde  (cytosol)
   Genes: CP022412_2_1127